A KEGG organism pathway
Organism: Prodigiosinella confusarubida ATCC 39006 (Prokaryotes > Bacteria > Enterobacteria > Prodigiosinella) (part 8 of 10)
Projected from a reference pathway through KEGG orthologs, so not all of it need apply to this organism.

## Further reactions
  L-Methionine <=> Methanethiol. O-Acetyl-L-homoserine + Methanethiol <=> L-Methionine + Acetate (R00651, EC 2.5.1.49). Catalysed by O-acetylhomoserine (thiol)-lyase: CWC46_10120.
  Thiosulfate <=> Sulfite. Thiosulfate + Cyanide ion <=> Sulfite + Thiocyanate (R01931, EC 2.8.1.1). Catalysed by thiosulfate/3-mercaptopyruvate sulfurtransferase: CWC46_09100; thiosulfate sulfurtransferase: CWC46_00715.
  P1,P4-Bis(5'-adenosyl)tetraphosphate <=> ADP. P1,P4-Bis(5'-adenosyl)tetraphosphate + H2O <=> 2 ADP (R00125, EC 3.6.1.41). Catalysed by bis(5'-nucleosyl)-tetraphosphatase (symmetrical): apaH (CWC46_05940).
  AMP <=> Adenine. AMP + H2O <=> Adenine + D-Ribose 5-phosphate (R00182, EC 3.2.2.4). Catalysed by AMP nucleosidase: CWC46_10880; pyrimidine/purine-5'-nucleotide nucleosidase: CWC46_19540.
  Adenosine <=> Adenine. Adenosine + Orthophosphate <=> Adenine + alpha-D-Ribose 1-phosphate (R01561, EC 2.4.2.1). Catalysed by purine-nucleoside phosphorylase: deoD; purine-nucleoside/S-methyl-5'-thioadenosine phosphorylase / adenosine deaminase: CWC46_08425; purine/pyrimidine-nucleoside phosphorylase: CWC46_19175.
  AMP <=> Adenine. AMP + Diphosphate <=> Adenine + 5-Phospho-alpha-D-ribose 1-diphosphate (R00190, EC 2.4.2.7). Catalysed by adenine phosphoribosyltransferase: CWC46_18820.
  ATP <=> AMP. ATP + H2O <=> AMP + Diphosphate (R00087, EC 3.6.1.9). Catalysed by nucleoside triphosphate diphosphatase: CWC46_07255.
  ATP <=> 3',5'-Cyclic AMP. ATP <=> 3',5'-Cyclic AMP + Diphosphate (R00089, EC 4.6.1.1). Catalysed by adenylate cyclase, class 1: CWC46_04070; adenylate cyclase, class 2: cyaB.
  3',5'-Cyclic AMP <=> AMP. 3',5'-Cyclic AMP + H2O <=> AMP (R00191, EC 3.1.4.53). Catalysed by 3',5'-cyclic-AMP phosphodiesterase: CWC46_00290, CWC46_21520.
  dATP <=> dADP. dATP + Pyruvate <=> dADP + Phosphoenolpyruvate (R01138, EC 2.7.1.40). Catalysed by pyruvate kinase: CWC46_12125, pyk.
  dADP <=> dAMP. ATP + dAMP <=> ADP + dADP (R01547, EC 2.7.4.3). Catalysed by adenylate kinase: CWC46_18795.
  dAMP <=> Deoxyadenosine. dAMP + H2O <=> Deoxyadenosine + Orthophosphate (R02088, EC 3.1.3.5, 3.1.3.89). Catalysed by 5'-nucleotidase: CWC46_00135; 5'-deoxynucleotidase: CWC46_10430.
  Deoxyadenosine <=> Deoxyinosine. Deoxyadenosine + H2O <=> Deoxyinosine + Ammonia (R02556, EC 3.5.4.4). Catalysed by adenosine deaminase: CWC46_13655.
  Deoxyadenosine <=> Adenine. Deoxyadenosine + Orthophosphate <=> Adenine + 2-Deoxy-D-ribose 1-phosphate (R02557, EC 2.4.2.1). Catalysed by purine-nucleoside phosphorylase: deoD.
  ATP <=> dATP. ATP + Formate <=> dATP + CO2 + H2O (R11634, EC 1.1.98.6). Catalysed by ribonucleoside-triphosphate reductase (formate): CWC46_05105.
  Sulfite <=> Hydrogen sulfide. Sulfite + 3 NADH + 3 H+ <=> Hydrogen sulfide + 3 NAD+ + 3 H2O (R10146). Catalysed by anaerobic sulfite reductase subunit C: asrC; anaerobic sulfite reductase subunit A: CWC46_22480; anaerobic sulfite reductase subunit B: CWC46_22475.
  Dimethyl sulfide <=> Dimethyl sulfoxide. Dimethyl sulfide + Menaquinone + H2O <=> Dimethyl sulfoxide + Menaquinol (R09501, EC 1.8.5.3). Catalysed by anaerobic dimethyl sulfoxide reductase subunit A: CWC46_15800; anaerobic dimethyl sulfoxide reductase subunit B: dmsB (CWC46_15795); anaerobic dimethyl sulfoxide reductase subunit C: CWC46_15790.
  L-Methionine <=> L-Methionine S-oxide. L-Methionine + Thioredoxin disulfide + H2O <=> L-Methionine S-oxide + Thioredoxin (R02025, EC 1.8.4.14). Catalysed by L-methionine (R)-S-oxide reductase: CWC46_14790.
  Cob(I)yrinate a,c diamide <=> Adenosyl cobyrinate a,c diamide. Cob(I)yrinate a,c diamide + ATP <=> Adenosyl cobyrinate a,c diamide + Triphosphate (R05220, EC 2.5.1.17). Catalysed by cob(I)alamin adenosyltransferase: cobO.
  1-(5'-Phosphoribosyl)-5-amino-4-imidazolecarboxamide <=> 5-Amino-4-imidazolecarboxyamide. 1-(5'-Phosphoribosyl)-5-amino-4-imidazolecarboxamide + Diphosphate <=> 5-Amino-4-imidazolecarboxyamide + 5-Phospho-alpha-D-ribose 1-diphosphate (R04378, EC 2.4.2.7). Catalysed by adenine phosphoribosyltransferase: CWC46_18820.
  Hypoxanthine <=> Deoxyinosine. Deoxyinosine + Orthophosphate <=> Hypoxanthine + 2-Deoxy-D-ribose 1-phosphate (R02748, EC 2.4.2.1). Catalysed by purine-nucleoside phosphorylase: deoD.
  IMP <=> Hypoxanthine. IMP + Diphosphate <=> Hypoxanthine + 5-Phospho-alpha-D-ribose 1-diphosphate (R01132, EC 2.4.2.8). Catalysed by hypoxanthine phosphoribosyltransferase: CWC46_08585.
  IMP <=> GMP. IMP + Ammonia + NADP+ <=> GMP + NADPH + H+ (R01134, EC 1.7.1.7). Catalysed by GMP reductase: CWC46_06230.
  Dimethylallyl diphosphate <=> tRNA containing 6-isopentenyladenosine. Dimethylallyl diphosphate + tRNA adenine <=> Diphosphate + tRNA containing 6-isopentenyladenosine (R01122, EC 2.5.1.75). Catalysed by tRNA dimethylallyltransferase: CWC46_05555.
  3-Methyl-2-oxobutanoic acid <=> L-Valine. L-Valine + Pyruvate <=> 3-Methyl-2-oxobutanoic acid + L-Alanine (R01215, EC 2.6.1.66). Catalysed by valine--pyruvate aminotransferase: CWC46_01535; alanine-synthesizing transaminase: CWC46_10435.
  2-Oxobutanoate <=> Propanoyl-CoA. 2-Oxobutanoate + CoA <=> Propanoyl-CoA + Formate (R06987, EC 2.3.1.54). Catalysed by formate C-acetyltransferase: pflB.
  alpha-D-Glucose <=> D-Fructose (R00878, EC 5.3.1.5). Catalysed by xylose isomerase: xylA (CWC46_01345).
  D-Fructose <=> D-Fructose 6-phosphate. ATP + D-Fructose <=> ADP + D-Fructose 6-phosphate (R00760, EC 2.7.1.4). Catalysed by fructokinase: CWC46_05040, CWC46_06360.
  D-Fructose 1-phosphate <=> Glycerone phosphate. D-Fructose 1-phosphate <=> Glycerone phosphate + D-Glyceraldehyde (R02568, EC 4.1.2.13). Catalysed by fructose-bisphosphate aldolase, class II: CWC46_00260, CWC46_00265, CWC46_05685.
  D-Fructose 1-phosphate <=> D-Fructose 1,6-bisphosphate. ATP + D-Fructose 1-phosphate <=> ADP + D-Fructose 1,6-bisphosphate (R13203, EC 2.7.1.56). Catalysed by 1-phosphofructokinase: CWC46_16130.
  D-Mannose <=> D-Mannose 6-phosphate. Protein N(pi)-phospho-L-histidine + D-Mannose <=> Protein histidine + D-Mannose 6-phosphate (R02630, EC 2.7.1.191). Catalysed by mannose PTS system EIIAB component: CWC46_14515; mannose PTS system EIIC component: CWC46_14520; mannose PTS system EIID component: CWC46_14525.
  D-Fructose <=> D-Fructose 1-phosphate. Protein N(pi)-phospho-L-histidine + D-Fructose <=> Protein histidine + D-Fructose 1-phosphate (R03232, EC 2.7.1.202). Catalysed by fructose PTS system EIIA component: CWC46_00245; fructose PTS system EIIB component: CWC46_00250; fructose PTS system EIIBC or EIIC component: CWC46_00255, CWC46_16125.
  alpha-D-Glucose <=> beta-D-Glucose (R01602, EC 5.1.3.3). Catalysed by aldose 1-epimerase: galM.
  beta-D-Glucose <=> beta-D-Glucose 6-phosphate. ATP + beta-D-Glucose <=> ADP + beta-D-Glucose 6-phosphate (R01600, EC 2.7.1.2). Catalysed by glucokinase: CWC46_01620.
  alpha-D-Glucose 6-phosphate <=> alpha-D-Glucose. Protein N(pi)-phospho-L-histidine + D-Glucose <=> Protein histidine + alpha-D-Glucose 6-phosphate (R02738, EC 2.7.1.199). Catalysed by sugar PTS system EIIA component: CWC46_20975; glucose PTS system EIICB or EIICBA component: CWC46_11820.
  CTP <=> CMP. CTP + H2O <=> CMP + Diphosphate (R00515, EC 3.6.1.9, 3.6.1.-). Catalysed by nucleoside triphosphate diphosphatase: CWC46_07255; nucleoside triphosphate pyrophosphatase: CWC46_00795.
  CMP <=> Cytosine. CMP + H2O <=> Cytosine + D-Ribose 5-phosphate (R00510, EC 3.2.2.10). Catalysed by pyrimidine/purine-5'-nucleotide nucleosidase: CWC46_19540.
  CMP <=> Cytidine. CMP + H2O <=> Cytidine + Orthophosphate (R00511, EC 3.1.3.5). Catalysed by 5'-nucleotidase: CWC46_00135.
  Cytidine <=> Uridine. Cytidine + H2O <=> Uridine + Ammonia (R01878, EC 3.5.4.5). Catalysed by cytidine deaminase: CWC46_11220.
  Uracil <=> Cytosine. Cytosine + H2O <=> Uracil + Ammonia (R00974, EC 3.5.4.1). Catalysed by cytosine/creatinine deaminase: CWC46_06745, CWC46_06965.
  Cytidine <=> Cytosine. Cytidine + Orthophosphate <=> Cytosine + alpha-D-Ribose 1-phosphate (R02296, EC 2.4.2.2). Catalysed by purine/pyrimidine-nucleoside phosphorylase: CWC46_19175.
  CMP <=> Cytidine. ATP + Cytidine <=> ADP + CMP (R00513, EC 2.7.1.48). Catalysed by uridine kinase: CWC46_17885.
  CMP <=> Cytidine. UTP + Cytidine <=> UDP + CMP (R00516). Catalysed by uridine kinase: CWC46_17885.
  CMP <=> Cytidine. GTP + Cytidine <=> GDP + CMP (R00517, EC 2.7.1.48). Catalysed by uridine kinase: CWC46_17885.
  CMP <=> Cytidine. dATP + Cytidine <=> dADP + CMP (R01548). Catalysed by uridine kinase: CWC46_17885.
  CMP <=> Cytidine. dGTP + Cytidine <=> dGDP + CMP (R02091). Catalysed by uridine kinase: CWC46_17885.
  CMP <=> Cytidine. dCTP + Cytidine <=> dCDP + CMP (R02371). Catalysed by uridine kinase: CWC46_17885.
  CMP <=> Cytidine. dUTP + Cytidine <=> dUDP + CMP (R02372). Catalysed by uridine kinase: CWC46_17885.
  CDP <=> CMP. ATP + CMP <=> ADP + CDP (R00512, EC 2.7.4.25). Catalysed by CMP/dCMP kinase: CWC46_15730.
  dCTP <=> dUTP. dCTP + H2O <=> dUTP + Ammonia (R02325, EC 3.5.4.13). Catalysed by dCTP deaminase: CWC46_17880.
  dUDP <=> dUMP. ATP + dUMP <=> ADP + dUDP (R02098, EC 2.7.4.9). Catalysed by dTMP kinase: CWC46_11805.
  dUTP <=> UTP. UTP + Formate <=> dUTP + CO2 + H2O (R11635, EC 1.1.98.6). Catalysed by ribonucleoside-triphosphate reductase (formate): CWC46_05105.
  CTP <=> dCTP. CTP + Formate <=> dCTP + CO2 + H2O (R11636, EC 1.1.98.6). Catalysed by ribonucleoside-triphosphate reductase (formate): CWC46_05105.
  D-Lysine <=> 6-Amino-2-oxohexanoate. D-Lysine + 2-Oxo acid <=> 6-Amino-2-oxohexanoate + D-Amino acid (R02851, EC 2.6.1.21). Catalysed by D-alanine transaminase: CWC46_09975.
  L-Serine <=> D-Serine (R00589, EC 5.1.1.10). Catalysed by amino-acid racemase: CWC46_18430.
  D-Serine <=> Pyruvate. D-Serine <=> Pyruvate + Ammonia (R00221, EC 4.3.1.18). Catalysed by D-serine dehydratase: CWC46_21375.
  L-Serine <=> Dehydroalanine. L-Serine <=> Dehydroalanine + H2O (R00590, EC 4.3.1.17). Catalysed by L-serine dehydratase: CWC46_09610, CWC46_14505.
  L-Serine <=> L-Cysteine. L-Serine + Hydrogen sulfide <=> L-Cysteine + H2O (R00891, EC 4.2.1.22). Catalysed by cystathionine beta-synthase: CWC46_17315.
  L-Serine <=> 5,10-Methylenetetrahydromethanopterin. L-Serine + 5,6,7,8-Tetrahydromethanopterin <=> 5,10-Methylenetetrahydromethanopterin + Glycine + H2O (R09099, EC 2.1.2.1). Catalysed by glycine hydroxymethyltransferase: CWC46_09005, CWC46_13555.
  D-Glycerate <=> 2-Hydroxy-3-oxopropanoate. D-Glycerate + NAD+ <=> 2-Hydroxy-3-oxopropanoate + NADH + H+ (R01745, EC 1.1.1.60). Catalysed by 2-hydroxy-3-oxopropionate reductase: CWC46_07230.
  D-Glycerate <=> 2-Hydroxy-3-oxopropanoate. D-Glycerate + NADP+ <=> 2-Hydroxy-3-oxopropanoate + NADPH + H+ (R01747, EC 1.1.1.60). Catalysed by 2-hydroxy-3-oxopropionate reductase: CWC46_07230.
  Chitobiose <=> N-Acetyl-D-glucosamine. Chitobiose + H2O <=> 2 N-Acetyl-D-glucosamine (R00022, EC 3.2.1.52). Catalysed by beta-N-acetylhexosaminidase: CWC46_11845.
  Uroporphyrinogen I <=> Coproporphyrinogen I. Uroporphyrinogen I <=> Coproporphyrinogen I + 4 CO2 (R04972, EC 4.1.1.37). Catalysed by uroporphyrinogen decarboxylase: CWC46_02285.
  Heme <=> Heme O. Heme + H2O + trans,trans-Farnesyl diphosphate <=> Heme O + Diphosphate (R07411, EC 2.5.1.141). Catalysed by heme o synthase: CWC46_19000.
  Hydroxyproline <=> L-1-Pyrroline-3-hydroxy-5-carboxylate. Hydroxyproline + NAD+ <=> L-1-Pyrroline-3-hydroxy-5-carboxylate + NADH + H+ (R03291, EC 1.5.1.2). Catalysed by pyrroline-5-carboxylate reductase: CWC46_06950, CWC46_22485.
  Hydroxyproline <=> L-1-Pyrroline-3-hydroxy-5-carboxylate. Hydroxyproline + NADP+ <=> L-1-Pyrroline-3-hydroxy-5-carboxylate + NADPH + H+ (R03293, EC 1.5.1.2). Catalysed by pyrroline-5-carboxylate reductase: CWC46_06950, CWC46_22485.
  L-Proline <=> (S)-1-Pyrroline-5-carboxylate. L-Proline + FAD <=> (S)-1-Pyrroline-5-carboxylate + FADH2 (R10507, EC 1.5.-.-). Catalysed by carbapenem biosynthesis protein, putative proline dehydrogenase: CWC46_09930; carbapenem biosynthesis protein CpmE: CWC46_09935.
  alpha-D-Ribose 1-phosphate <=> D-Ribose 5-phosphate (R01057, EC 5.4.2.2, 5.4.2.7). Catalysed by phosphoglucomutase: CWC46_18195; phosphopentomutase: deoB (CWC46_21915).
  UMP <=> UTP. UTP + H2O <=> UMP + Diphosphate (R00662, EC 3.6.1.9, 3.6.1.-). Catalysed by nucleoside triphosphate diphosphatase: CWC46_07255; nucleoside triphosphate pyrophosphatase: CWC46_00795.
  UMP <=> Uridine. UMP + H2O <=> Uridine + Orthophosphate (R00963, EC 3.1.3.5). Catalysed by 5'-nucleotidase: CWC46_00135.
  UMP <=> Uracil. UMP + Diphosphate <=> Uracil + 5-Phospho-alpha-D-ribose 1-diphosphate (R00966, EC 2.4.2.9). Catalysed by uracil phosphoribosyltransferase: CWC46_18570.
  UMP <=> Uridine. UTP + Uridine <=> UDP + UMP (R00967). Catalysed by uridine kinase: CWC46_17885.
  UMP <=> Uridine. GTP + Uridine <=> GDP + UMP (R00968, EC 2.7.1.48). Catalysed by uridine kinase: CWC46_17885.
  UMP <=> Uridine. ITP + Uridine <=> IDP + UMP (R00970). Catalysed by uridine kinase: CWC46_17885.
  UMP <=> Uridine. dGTP + Uridine <=> dGDP + UMP (R01880). Catalysed by uridine kinase: CWC46_17885.
  UMP <=> Uridine. dTTP + Uridine <=> dTDP + UMP (R02097). Catalysed by uridine kinase: CWC46_17885.
  UMP <=> Uridine. dCTP + Uridine <=> dCDP + UMP (R02327). Catalysed by uridine kinase: CWC46_17885.
  UMP <=> Uridine. dUTP + Uridine <=> dUDP + UMP (R02332). Catalysed by uridine kinase: CWC46_17885.
  UMP <=> Uracil. UMP + H2O <=> Uracil + D-Ribose 5-phosphate (R12955, EC 3.2.2.10). Catalysed by pyrimidine/purine-5'-nucleotide nucleosidase: CWC46_19540.
  Riboflavin <=> FMN. FMN + H2O <=> Riboflavin + Orthophosphate (R00548, EC 3.1.3.102, 3.1.3.2). Catalysed by 4-phytase / acid phosphatase: CWC46_02070; FMN hydrolase / 5-amino-6-(5-phospho-D-ribitylamino)uracil phosphatase: CWC46_04100.
  Thiamin diphosphate <=> Thiamin monophosphate. Thiamin diphosphate + H2O <=> Thiamin monophosphate + Orthophosphate (R00615, EC 3.6.1.-). Catalysed by ribosome biogenesis GTPase / thiamine phosphate phosphatase: CWC46_05245.
  Thiamin diphosphate <=> Thiamin triphosphate. Thiamin diphosphate + ADP <=> Thiamin triphosphate + AMP (R11319, EC 2.7.4.3). Catalysed by adenylate kinase: CWC46_18795.
  Inositol 1-phosphate <=> myo-Inositol. Inositol 1-phosphate + H2O <=> myo-Inositol + Orthophosphate (R01185, EC 3.1.3.25). Catalysed by myo-inositol-1(or 4)-monophosphatase: CWC46_09040, CWC46_09400, CWC46_13430.
  myo-Inositol <=> 2,4,6/3,5-Pentahydroxycyclohexanone. myo-Inositol + NAD+ <=> 2,4,6/3,5-Pentahydroxycyclohexanone + NADH + H+ (R01183, EC 1.1.1.18). Catalysed by myo-inositol 2-dehydrogenase / D-chiro-inositol 1-dehydrogenase: iolG (CWC46_21300).
  2,4,6/3,5-Pentahydroxycyclohexanone <=> 3D-3,5/4-Trihydroxycyclohexane-1,2-dione. 2,4,6/3,5-Pentahydroxycyclohexanone <=> 3D-3,5/4-Trihydroxycyclohexane-1,2-dione + H2O (R02782, EC 4.2.1.44). Catalysed by inosose dehydratase: iolE (CWC46_21270).
  3D-3,5/4-Trihydroxycyclohexane-1,2-dione <=> 5-Deoxy-D-glucuronate. 3D-3,5/4-Trihydroxycyclohexane-1,2-dione + H2O <=> 5-Deoxy-D-glucuronate (R08603, EC 3.7.1.22). Catalysed by 3D-(3,5/4)-trihydroxycyclohexane-1,2-dione acylhydrolase (decyclizing): iolD (CWC46_21305).
  5-Deoxy-D-glucuronate <=> 2-Deoxy-5-keto-D-gluconic acid (R08503, EC 5.3.1.30). Catalysed by 5-deoxy-glucuronate isomerase: iolB (CWC46_21265).
  Menaquinone <=> Menaquinol. Menaquinone + H+ + NADH <=> Menaquinol + NAD+ (R02964, EC 1.6.5.2). Catalysed by NAD(P)H dehydrogenase (quinone): CWC46_11185; NAD(P)H dehydrogenase (quinone): CWC46_09365, CWC46_13485.
  2-Polyprenyl-6-methoxyphenol <=> 2-Polyprenyl-6-methoxy-1,4-benzoquinone. 2-Polyprenyl-6-methoxyphenol + Oxygen <=> 2-Polyprenyl-6-methoxy-1,4-benzoquinone + H2O (R08773, EC 1.14.13.-). Catalysed by 2-octaprenyl-6-methoxyphenol hydroxylase: CWC46_22620.
  2-Polyprenyl-6-methoxy-1,4-benzoquinone <=> 2-Polyprenyl-3-methyl-6-methoxy-1,4-benzoquinone. 2-Polyprenyl-6-methoxy-1,4-benzoquinone + S-Adenosyl-L-methionine <=> 2-Polyprenyl-3-methyl-6-methoxy-1,4-benzoquinone + S-Adenosyl-L-homocysteine (R08774). Catalysed by demethylmenaquinone methyltransferase / 2-methoxy-6-polyprenyl-1,4-benzoquinol methylase: CWC46_01025.
  2-Polyprenyl-3-methyl-6-methoxy-1,4-benzoquinone <=> 2-Polyprenyl-3-methyl-5-hydroxy-6-methoxy-1,4-benzoquinone. 2-Polyprenyl-3-methyl-6-methoxy-1,4-benzoquinone + Reduced acceptor + Oxygen <=> 2-Polyprenyl-3-methyl-5-hydroxy-6-methoxy-1,4-benzoquinone + Acceptor + H2O (R08775, EC 1.14.13.-). Catalysed by 3-demethoxyubiquinol 3-hydroxylase: ubiF.
  Links Ubiquinol and Ubiquinone. 2 Ubiquinol + Oxygen + 4 H+ <=> 2 Ubiquinone + 2 H2O + 4 H+ (R11325, EC 7.1.1.7). Catalysed by cytochrome bd ubiquinol oxidase subunit I: CWC46_18075; cytochrome bd ubiquinol oxidase subunit II: cydB (CWC46_18070).
  Links Ubiquinol and Ubiquinone. 2 Ubiquinol + Oxygen + 8 H+ <=> 2 Ubiquinone + 2 H2O + 8 H+ (R11335, EC 7.1.1.3). Catalysed by cytochrome o ubiquinol oxidase subunit II: CWC46_18980; cytochrome o ubiquinol oxidase subunit I: CWC46_18985.
  meso-2,6-Diaminoheptanedioate <=> UDP-N-acetylmuramoyl-L-alanyl-gamma-D-glutamyl-meso-2,6-diaminopimelate. ATP + UDP-N-acetylmuramoyl-L-alanyl-D-glutamate + meso-2,6-Diaminoheptanedioate <=> ADP + Orthophosphate + UDP-N-acetylmuramoyl-L-alanyl-gamma-D-glutamyl-meso-2,6-diaminopimelate (R02788, EC 6.3.2.13). Catalysed by UDP-N-acetylmuramoyl-L-alanyl-D-glutamate--2,6-diaminopimelate ligase: CWC46_06135.
  UDP-N-acetylmuramoyl-L-alanyl-gamma-D-glutamyl-meso-2,6-diaminopimelate <=> UDP-N-acetylmuramoyl-L-alanyl-D-glutamyl-6-carboxy-L-lysyl-D-alanyl-D-alanine. ATP + UDP-N-acetylmuramoyl-L-alanyl-gamma-D-glutamyl-meso-2,6-diaminopimelate + D-Alanyl-D-alanine <=> ADP + Orthophosphate + UDP-N-acetylmuramoyl-L-alanyl-D-glutamyl-6-carboxy-L-lysyl-D-alanyl-D-alanine (R04617, EC 6.3.2.10). Catalysed by UDP-N-acetylmuramoyl-tripeptide--D-alanyl-D-alanine ligase: CWC46_06140.
  UDP-N-acetylmuramoyl-L-alanyl-D-glutamyl-6-carboxy-L-lysyl-D-alanyl-D-alanine <=> Undecaprenyl-diphospho-N-acetylmuramoyl-L-alanyl-D-glutamyl-meso-2,6-diaminopimeloyl-D-alanyl-D-alanine. UDP-N-acetylmuramoyl-L-alanyl-D-glutamyl-6-carboxy-L-lysyl-D-alanyl-D-alanine + di-trans,poly-cis-Undecaprenyl phosphate <=> UMP + Undecaprenyl-diphospho-N-acetylmuramoyl-L-alanyl-D-glutamyl-meso-2,6-diaminopimeloyl-D-alanyl-D-alanine (R05630, EC 2.7.8.13). Catalysed by phospho-N-acetylmuramoyl-pentapeptide-transferase: CWC46_06145.
  Undecaprenyl-diphospho-N-acetylmuramoyl-L-alanyl-D-glutamyl-meso-2,6-diaminopimeloyl-D-alanyl-D-alanine <=> Undecaprenyl-diphospho-N-acetylmuramoyl-(N-acetylglucosamine)-L-alanyl-D-glutamyl-meso-2,6-diaminopimeloyl-D-alanyl-D-alanine. Undecaprenyl-diphospho-N-acetylmuramoyl-L-alanyl-D-glutamyl-meso-2,6-diaminopimeloyl-D-alanyl-D-alanine + UDP-N-acetyl-alpha-D-glucosamine <=> Undecaprenyl-diphospho-N-acetylmuramoyl-(N-acetylglucosamine)-L-alanyl-D-glutamyl-meso-2,6-diaminopimeloyl-D-alanyl-D-alanine + UDP (R05032, EC 2.4.1.227). Catalysed by UDP-N-acetylglucosamine--N-acetylmuramyl-(pentapeptide) pyrophosphoryl-undecaprenol N-acetylglucosamine transferase: murG (CWC46_06160).
  UDP-glucose <=> D-Glucose 1-phosphate. UDP-glucose + H2O <=> UMP + D-Glucose 1-phosphate (R00287, EC 3.6.1.9). Catalysed by nucleoside triphosphate diphosphatase: CWC46_07255.
  Sucrose <=> D-Glucose + D-Fructose. Sucrose + H2O <=> D-Fructose + D-Glucose (R00801, EC 3.2.1.20, 3.2.1.26). Catalysed by alpha-glucosidase: CWC46_11875; beta-fructofuranosidase: CWC46_05025.
  D-Glucose <=> Sucrose. D-Glucose + Levan <=> Sucrose + Levan (R05140, EC 2.4.1.10). Catalysed by levansucrase: CWC46_05395.
  alpha,alpha-Trehalose <=> D-Glucose. alpha,alpha-Trehalose + H2O <=> 2 D-Glucose (R00010, EC 3.2.1.28). Catalysed by alpha,alpha-trehalase: treA (CWC46_15860).
  UDP-glucose <=> alpha,alpha'-Trehalose 6-phosphate. UDP-glucose + alpha-D-Glucose 6-phosphate <=> UDP + alpha,alpha'-Trehalose 6-phosphate (R02737, EC 2.4.1.15). Catalysed by trehalose 6-phosphate synthase: CWC46_03985.
  alpha,alpha'-Trehalose 6-phosphate <=> alpha,alpha-Trehalose. alpha,alpha'-Trehalose 6-phosphate + H2O <=> alpha,alpha-Trehalose + Orthophosphate (R02778, EC 3.1.3.12). Catalysed by trehalose 6-phosphate phosphatase: CWC46_03990.
  UDP-glucose <=> Cellulose. UDP-glucose + Cellulose <=> UDP + Cellulose (R02889, EC 2.4.1.12). Catalysed by cellulose synthase (UDP-forming): bcsA (CWC46_03175).
  Cellobiose <=> D-Glucose. Cellobiose + H2O <=> 2 D-Glucose (R00306, EC 3.2.1.21). Catalysed by beta-glucosidase: CWC46_11235, CWC46_16590.
  Cellulose <=> Cellodextrin. Cellulose + H2O <=> Cellulose + Cellodextrin (R11307, EC 3.2.1.4). Catalysed by endoglucanase: CWC46_13490.
  Cellodextrin <=> Cellobiose. Cellodextrin + (n-2) H2O <=> (n-2) D-Glucose + Cellobiose (R02887, EC 3.2.1.21). Catalysed by beta-glucosidase: CWC46_11235, CWC46_16590.
  Cellodextrin <=> Cellobiose (R11308, EC 3.2.1.4). Catalysed by endoglucanase: CWC46_13490.
  beta-D-Glucoside <=> D-Glucose. beta-D-Glucoside + H2O <=> D-Glucose + ROH (R03527, EC 3.2.1.21). Catalysed by beta-glucosidase: CWC46_11235, CWC46_16590.
  D-Glucuronolactone <=> D-Glucarate. D-Glucuronolactone + NAD+ + 2 H2O <=> D-Glucarate + NADH + H+ (R02957, EC 1.2.1.3). Catalysed by aldehyde dehydrogenase (NAD+): CWC46_09200, CWC46_17115, CWC46_22080.
  D-Glucarate <=> 5-Dehydro-4-deoxy-D-glucarate. D-Glucarate <=> 5-Dehydro-4-deoxy-D-glucarate + H2O (R02752, EC 4.2.1.40). Catalysed by glucarate dehydratase: gudD (CWC46_07220).
  5-Dehydro-4-deoxy-D-glucarate <=> 2-Hydroxy-3-oxopropanoate. 5-Dehydro-4-deoxy-D-glucarate <=> Pyruvate + 2-Hydroxy-3-oxopropanoate (R02754, EC 4.1.2.20). Catalysed by 2-dehydro-3-deoxyglucarate aldolase: CWC46_07225.
  D-Glucarate <=> 2-Dehydro-3-deoxy-D-glucarate. D-Glucarate <=> 2-Dehydro-3-deoxy-D-glucarate + H2O (R08056, EC 4.2.1.40). Catalysed by glucarate dehydratase: gudD.
  L-Gulonate <=> D-Fructuronate. L-Gulonate + NAD+ <=> D-Fructuronate + NADH + H+ (R10848, EC 1.1.1.380). Catalysed by L-gulonate 5-dehydrogenase: CWC46_20900.
  3-Dehydro-L-gulonate <=> (4R,5S)-4,5,6-Trihydroxy-2,3-dioxohexanoate. 3-Dehydro-L-gulonate + NAD+ <=> (4R,5S)-4,5,6-Trihydroxy-2,3-dioxohexanoate + NADH + H+ (R02637, EC 1.1.1.130). Catalysed by 3-dehydro-L-gulonate 2-dehydrogenase: CWC46_20890, CWC46_22685.
  3-Dehydro-L-gulonate <=> (4R,5S)-4,5,6-Trihydroxy-2,3-dioxohexanoate. 3-Dehydro-L-gulonate + NADP+ <=> (4R,5S)-4,5,6-Trihydroxy-2,3-dioxohexanoate + NADPH + H+ (R02639, EC 1.1.1.130). Catalysed by 3-dehydro-L-gulonate 2-dehydrogenase: CWC46_20890, CWC46_22685.
  3-Dehydro-L-gulonate <=> 3-Dehydro-L-gulonate 6-phosphate. 3-Dehydro-L-gulonate + ATP <=> 3-Dehydro-L-gulonate 6-phosphate + ADP (R07127, EC 2.7.1.53). Catalysed by L-xylulokinase: CWC46_22700.
  L-Xylulose <=> L-Xylulose 5-phosphate. ATP + L-Xylulose <=> ADP + L-Xylulose 5-phosphate (R01901, EC 2.7.1.53). Catalysed by L-xylulokinase: CWC46_22700.
  L-Xylulose <=> L-Xylulose 1-phosphate. ATP + L-Xylulose <=> ADP + L-Xylulose 1-phosphate (R01902, EC 2.7.1.5). Catalysed by rhamnulokinase: CWC46_22645.
  L-Xylulose 1-phosphate <=> Glycolaldehyde. L-Xylulose 1-phosphate <=> Glycerone phosphate + Glycolaldehyde (R01785, EC 4.1.2.19). Catalysed by rhamnulose-1-phosphate aldolase: CWC46_22655.
  L-Arabinose <=> L-Ribulose (R01761, EC 5.3.1.4). Catalysed by L-arabinose isomerase: CWC46_13745.
  O-Succinyl-L-homoserine <=> 2-Oxobutanoate. O-Succinyl-L-homoserine + H2O <=> 2-Oxobutanoate + Succinate + Ammonia (R00999, EC 2.5.1.48). Catalysed by cystathionine gamma-synthase: CWC46_03585.
  O-Succinyl-L-homoserine <=> L-Homocysteine. O-Succinyl-L-homoserine + Hydrogen sulfide <=> L-Homocysteine + Succinate (R01288, EC 2.5.1.48). Catalysed by cystathionine gamma-synthase: CWC46_03585.
  Indole-3-acetaldehyde <=> Indole-3-acetate. Indole-3-acetaldehyde + NAD+ + H2O <=> Indole-3-acetate + NADH + H+ (R02678, EC 1.2.1.3). Catalysed by aldehyde dehydrogenase (NAD+): CWC46_09200, CWC46_17115, CWC46_22080.
  (Indol-3-yl)acetamide <=> Indole-3-acetate. (Indol-3-yl)acetamide + H2O <=> Indole-3-acetate + Ammonia (R03096, EC 3.5.1.4). Catalysed by amidase: CWC46_01185, CWC46_07060.
  3-Hydroxyanthranilate <=> Cinnavalininate. 2 3-Hydroxyanthranilate + 4 Oxygen <=> Cinnavalininate + 2 Superoxide + 2 Hydrogen peroxide + 2 H+ (R02670, EC 1.11.1.21). Catalysed by catalase-peroxidase: katG.
  Nicotinate D-ribonucleotide <=> Nicotinate. Nicotinate D-ribonucleotide + Diphosphate + ADP + Orthophosphate <=> Nicotinate + 5-Phospho-alpha-D-ribose 1-diphosphate + ATP + H2O + H+ (R01724, EC 6.3.4.21). Catalysed by nicotinate phosphoribosyltransferase: pncB (CWC46_11995).
  Nicotinate <=> Nicotinamide. Nicotinamide + H2O <=> Nicotinate + Ammonia (R01268, EC 3.5.1.19). Catalysed by nicotinamidase/pyrazinamidase: CWC46_14030.
  Nicotinate D-ribonucleotide <=> Deamino-NAD+. Deamino-NAD+ + H2O <=> AMP + Nicotinate D-ribonucleotide (R03004, EC 3.6.1.22, 3.6.1.9). Catalysed by NAD+ diphosphatase: CWC46_02290; nucleoside triphosphate diphosphatase: CWC46_07255.
  Nicotinate D-ribonucleotide <=> Nicotinate D-ribonucleoside. Nicotinate D-ribonucleotide + H2O <=> Nicotinate D-ribonucleoside + Orthophosphate (R03346, EC 3.1.3.5). Catalysed by 5'-nucleotidase: CWC46_00135.
  Nicotinate D-ribonucleoside <=> Nicotinate. Nicotinate D-ribonucleoside + Orthophosphate <=> Nicotinate + alpha-D-Ribose 1-phosphate + H+ (R02295, EC 2.4.2.1). Catalysed by purine-nucleoside phosphorylase: deoD.
  NAD+ <=> NADP+. ATP + NAD+ <=> ADP + NADP+ (R00104, EC 2.7.1.23). Catalysed by NAD+ kinase: CWC46_21050.
  NAD+ <=> NADP+. NADPH + NAD+ <=> NADP+ + NADH (R00112, EC 1.6.1.1). Catalysed by NAD(P) transhydrogenase: CWC46_03610.
  NAD+ <=> Nicotinamide. NAD+ + Histone N6-acetyl-L-lysine + H2O <=> Nicotinamide + Histone-L-lysine + O-Acetyl-ADP-ribose + H+ (R10633, EC 2.3.1.286). Catalysed by NAD-dependent protein deacetylase/lipoamidase: CWC46_11920.
  NAD+ <=> Nicotinamide. NAD+ + Protein N6-acetyl-L-lysine + H2O <=> Nicotinamide + Protein lysine + O-Acetyl-ADP-ribose + H+ (R10634, EC 2.3.1.286). Catalysed by NAD-dependent protein deacetylase/lipoamidase: CWC46_11920.
  NAD+ <=> NADP+. NADPH + NAD+ + H+ <=> NADP+ + NADH + H+ (R13176, EC 7.1.1.1). Catalysed by proton-translocating NAD(P)+ transhydrogenase subunit alpha: pntA (CWC46_13350); proton-translocating NAD(P)+ transhydrogenase subunit beta: CWC46_13355.
  dGDP <=> dGTP. dGTP + Pyruvate <=> dGDP + Phosphoenolpyruvate (R01858, EC 2.7.1.40). Catalysed by pyruvate kinase: CWC46_12125, pyk.
  dGDP <=> dGMP. ATP + dGMP <=> ADP + dGDP (R02090, EC 2.7.4.8). Catalysed by guanylate kinase: CWC46_02120.
  dCDP <=> dCMP. ATP + dCMP <=> ADP + dCDP (R01665, EC 2.7.4.25). Catalysed by CMP/dCMP kinase: CWC46_15730.
  2-(alpha-D-Mannosyl)-3-phosphoglycerate <=> 2-O-(alpha-D-Mannosyl)-D-glycerate. 2-(alpha-D-Mannosyl)-3-phosphoglycerate + H2O <=> 2-O-(alpha-D-Mannosyl)-D-glycerate + Orthophosphate (R05790, EC 3.1.3.70). Catalysed by mannosyl-3-phosphoglycerate phosphatase: CWC46_13570.
  L-Galactonate <=> D-Tagaturonate. L-Galactonate + NAD+ <=> D-Tagaturonate + NADH + H+ (R12146, EC 1.1.1.414). Catalysed by L-galactonate 5-dehydrogenase: CWC46_05270.
  L-Alanine <=> D-Alanine (R00401, EC 5.1.1.1). Catalysed by alanine racemase: alr (CWC46_06615).
  Formate <=> CO2. Formate + NAD+ <=> H+ + CO2 + NADH (R00519, EC 1.17.1.9). Catalysed by formate dehydrogenase major subunit: fdnG (CWC46_10695); formate dehydrogenase iron-sulfur subunit: fdxH (CWC46_10700); formate dehydrogenase subunit gamma: CWC46_10705.
  L-Citrulline <=> L-Arginine. L-Arginine + H2O <=> L-Citrulline + Ammonia (R00552, EC 3.5.3.6). Catalysed by arginine deiminase: arcA (CWC46_17005).
  4-Guanidinobutanamide <=> 4-Guanidinobutanoate. 4-Guanidinobutanamide + H2O <=> 4-Guanidinobutanoate + Ammonia (R03180, EC 3.5.1.4). Catalysed by amidase: CWC46_01185, CWC46_07060.

The pathway described above: Metabolic pathways - Prodigiosinella confusarubida ATCC 39006
KEGG pathway serq01100
